Cysteine and methionine metabolism in Mycoplasma pneumoniae (strain ATCC 29342 / M129)
Subsystem of Path2Models BMID000000140625, a genome-scale metabolic model of Mycoplasma pneumoniae (strain ATCC 29342 / M129). It holds 3 reactions and 3 genes.
The model assigns no subsystems; reactions are grouped by the KEGG pathway of their KEGG reaction, so a group may be only a fragment of its pathway. Arrows are two-way because the pipeline did not curate directions.

reaction | equation | compartment | EC | gene rule | PMID
ATP:L-methionine S-adenosyltransferase | H2O + ATP + L-methionine zwitterion ⇌ diphosphate(3-) + S-adenosyl-L-methionine + phosphate | intracellular | 2.5.1.6 | MPN060 or MetaCyc_GJ6Z_62_MONOMER | -
3-Mercaptolactate:NAD+ oxidoreductase | H(+) + NADH(2-) + 3-mercaptopyruvate ⇌ NAD(+) + 3-Mercaptolactate | intracellular | 1.1.1.27 | MPN674 | -
5-Methyltetrahydrofolate:L-homocysteine S-methyltransferase | L-methionine zwitterion + (6S)-5,6,7,8-tetrahydrofolate ⇌ homocysteine zwitterion + 5-methyltetrahydrofolate(2-) | intracellular | 2.1.1.13, 2.1.1.14 | - | -